One subsystem of blankName (saracardoso/Metabolic_Models), a genome-scale metabolic model of Homo sapiens: 50 reactions and 9 genes.

reaction | equation | compartment | EC | gene rule | PMID
MAR03053 | 12,15,18,21-tetracosatetraenoyl-CoA + 11 CoA + 11 H2O + 11 NAD+ + 7 O2 → 12 acetyl-CoA + 11 H+ + 7 H2O2 + 11 NADH | peroxisome | - | - | - Closed in the default model.
MAR03054 | (9Z,12Z,15Z,18Z,21Z)-tetracosapentaenoyl-CoA + 11 CoA + 11 H2O + 11 NAD+ + 6 O2 → 12 acetyl-CoA + 11 H+ + 6 H2O2 + 11 NADH | peroxisome | - | - | - Closed in the default model.
MAR03055 | (9Z,12Z,15Z,18Z)-tetracosatetraenoyl-CoA + 11 CoA + 11 H2O + 11 NAD+ + 11 O2 → 12 acetyl-CoA + 3 H+ + 11 H2O2 + 11 NADH | peroxisome | - | - | - Closed in the default model.
MAR03057 | hexacosanoyl-CoA + O2 → (2E)-hexacosenoyl-CoA + H2O2 | peroxisome | 1.3.3.6 | ACOX3 or ACOX1 | 7876265, 17458872
MAR03058 | (2E)-hexacosenoyl-CoA + H2O → 3-hydroxyhexacosanoyl-CoA | peroxisome | 4.2.1.17 | HADHA and EHHADH and ECI1 and ECI2 | 16385454, 8902629, 9089413
MAR03059 | 3-hydroxyhexacosanoyl-CoA + NAD+ → 3-oxohexacosanoyl-CoA + H+ + NADH | peroxisome | 1.1.1.35, 1.1.1.211 | ACAA1 and EHHADH and HSD17B4 | 16385454, 8902629, 9089413
MAR03060 | 3-oxohexacosanoyl-CoA + CoA → acetyl-CoA + tetracosanoyl-CoA | peroxisome | 2.3.1.16 | ACAA1 and MYO5B | 1679347
MAR03062 | O2 + tetracosanoyl-CoA → (2E)-tetracosenoyl-CoA + H2O2 | peroxisome | 1.3.3.6 | ACOX3 or ACOX1 | -
MAR03063 | (2E)-tetracosenoyl-CoA + H2O → 3-hydroxytetracosanoyl-CoA | peroxisome | 4.2.1.17 | HADHA and EHHADH and ECI1 and ECI2 | -
MAR03064 | 3-hydroxytetracosanoyl-CoA + NAD+ → 3-oxotetracosanoyl-CoA + H+ + NADH | peroxisome | 1.1.1.35, 1.1.1.211 | ACAA1 and EHHADH and HSD17B4 | -
MAR03065 | 3-oxotetracosanoyl-CoA + CoA → acetyl-CoA + docosanoyl-CoA | peroxisome | 2.3.1.16 | ACAA1 and MYO5B | -
MAR03066 | docosanoyl-CoA + O2 → (2E)-docosenoyl-CoA + H2O2 | peroxisome | 1.3.3.6 | ACOX3 or ACOX1 | -
MAR03067 | (2E)-docosenoyl-CoA + H2O → 3-hydroxydocosanoyl-CoA | peroxisome | 4.2.1.17 | HADHA and EHHADH and ECI1 and ECI2 | -
MAR03068 | 3-hydroxydocosanoyl-CoA + NAD+ → 3-oxodocosanoyl-CoA + H+ + NADH | peroxisome | 1.1.1.35, 1.1.1.211 | ACAA1 and EHHADH and HSD17B4 | -
MAR03069 | 3-oxodocosanoyl-CoA + CoA → acetyl-CoA + eicosanoyl-CoA | peroxisome | 2.3.1.16 | ACAA1 and MYO5B | -
MAR03070 | eicosanoyl-CoA + O2 → (2E)-eicosenoyl-CoA + H2O2 | peroxisome | 1.3.3.6 | ACOX3 or ACOX1 | -
MAR03071 | (2E)-eicosenoyl-CoA + H2O → 3-hydroxyeicosanoyl-CoA | peroxisome | 4.2.1.17 | HADHA and EHHADH and ECI1 and ECI2 | -
MAR03072 | 3-hydroxyeicosanoyl-CoA + NAD+ → 3-oxoeicosanoyl-CoA + H+ + NADH | peroxisome | 1.1.1.35, 1.1.1.211 | ACAA1 and EHHADH and HSD17B4 | -
MAR03073 | 3-oxoeicosanoyl-CoA + CoA → acetyl-CoA + stearoyl-CoA | peroxisome | 2.3.1.16 | ACAA1 and MYO5B | -
MAR03074 | O2 + stearoyl-CoA → (2E)-octadecenoyl-CoA + H2O2 | peroxisome | 1.3.3.6 | ACOX3 or ACOX1 | -
MAR03075 | (2E)-octadecenoyl-CoA + H2O → 3-hydroxyoctadecanoyl-CoA | peroxisome | 4.2.1.17 | HADHA and EHHADH and ECI1 and ECI2 | -
MAR03076 | 3-hydroxyoctadecanoyl-CoA + NAD+ → 3-oxooctadecanoyl-CoA + H+ + NADH | peroxisome | 1.1.1.35, 1.1.1.211 | ACAA1 and EHHADH and HSD17B4 | -
MAR03077 | 3-oxooctadecanoyl-CoA + CoA → acetyl-CoA + palmitoyl-CoA | peroxisome | 2.3.1.16 | ACAA1 and MYO5B | -
MAR03078 | O2 + palmitoyl-CoA → (2E)-hexadecenoyl-CoA + H2O2 | peroxisome | 1.3.3.6 | ACOX3 or ACOX1 | 17603022, 6240978, 7876265 Closed in the default model.
MAR03079 | (2E)-hexadecenoyl-CoA + H2O → (S)-3-hydroxyhexadecanoyl-CoA | peroxisome | 4.2.1.17 | HADHA and EHHADH and ECI1 and ECI2 | 8012501, 8188243
MAR03080 | (S)-3-hydroxyhexadecanoyl-CoA + NAD+ → 3-oxopalmitoyl-CoA + H+ + NADH | peroxisome | 1.1.1.35, 1.1.1.211 | ACAA1 and EHHADH and HSD17B4 | 10231530, 10329704, 1550553, 1651711, 7150615, 8188243, 8687463, 9553139
MAR03081 | 3-oxopalmitoyl-CoA + CoA → acetyl-CoA + myristoyl-CoA | peroxisome | 2.3.1.16 | ACAA1 and MYO5B | 10706581, 1121274, 1679347, 3194209, 6378901, 8241273
MAR03082 | myristoyl-CoA + O2 → (2E)-tetradecenoyl-CoA + H2O2 | peroxisome | 1.3.3.6 | ACOX3 or ACOX1 | 17603022, 6240978, 7876265
MAR03083 | (2E)-tetradecenoyl-CoA + H2O → (S)-3-hydroxytetradecanoyl-CoA | peroxisome | 4.2.1.17 | HADHA and EHHADH and ECI1 and ECI2 | 8012501, 8188243
MAR03084 | (S)-3-hydroxytetradecanoyl-CoA + NAD+ → 3-oxotetradecanoyl-CoA + H+ + NADH | peroxisome | 1.1.1.35, 1.1.1.211 | ACAA1 and EHHADH and HSD17B4 | 10231530, 10329704, 1550553, 1651711, 7150615, 8188243, 8687463, 9553139
MAR03085 | 3-oxotetradecanoyl-CoA + CoA → acetyl-CoA + lauroyl-CoA | peroxisome | 2.3.1.16 | ACAA1 and MYO5B | 1121274, 1679347, 3194209, 6378901, 8241273
MAR03086 | lauroyl-CoA + O2 → (2E)-dodecenoyl-CoA + H2O2 | peroxisome | 1.3.3.6 | ACOX3 or ACOX1 | 17603022, 6240978, 7876265 Closed in the default model.
MAR03087 | (2E)-dodecenoyl-CoA + H2O → (S)-3-hydroxydodecanoyl-CoA | peroxisome | 4.2.1.17 | HADHA and EHHADH and ECI1 and ECI2 | 8012501, 8188243
MAR03088 | (S)-3-hydroxydodecanoyl-CoA + NAD+ → 3-oxododecanoyl-CoA + H+ + NADH | peroxisome | 1.1.1.35, 1.1.1.211 | ACAA1 and EHHADH and HSD17B4 | 10231530, 10329704, 1550553, 1651711, 7150615, 8188243, 8687463, 9553139
MAR03089 | 3-oxododecanoyl-CoA + CoA → acetyl-CoA + decanoyl-CoA | peroxisome | 2.3.1.16 | ACAA1 and MYO5B | 1121274, 1679347, 3194209, 6378901, 8241273
MAR03090 | decanoyl-CoA + O2 → (2E)-decenoyl-CoA + H2O2 | peroxisome | 1.3.3.6 | ACOX3 or ACOX1 | 17603022, 6240978, 7876265 Closed in the default model.
MAR03091 | (2E)-decenoyl-CoA + H2O → (S)-hydroxydecanoyl-CoA | peroxisome | 4.2.1.17 | HADHA and EHHADH and ECI1 and ECI2 | 8012501, 8188243
MAR03092 | (S)-hydroxydecanoyl-CoA + NAD+ → 3-oxodecanoyl-CoA + H+ + NADH | peroxisome | 1.1.1.35, 1.1.1.211 | ACAA1 and EHHADH and HSD17B4 | 10231530, 10329704, 1550553, 1651711, 7150615, 8188243, 8687463, 9553139
MAR03093 | 3-oxodecanoyl-CoA + CoA → acetyl-CoA + octanoyl-CoA | peroxisome | 2.3.1.16 | ACAA1 and MYO5B | 1121274, 1679347, 3194209, 6378901, 8241273
MAR03094 | O2 + octanoyl-CoA → (2E)-octenoyl-CoA + H2O2 | peroxisome | 1.3.3.6 | ACOX3 or ACOX1 | 13295225, 3597357
MAR03095 | (2E)-octenoyl-CoA + H2O → (S)-hydroxyoctanoyl-CoA | peroxisome | 4.2.1.17 | HADHA and EHHADH and ECI1 and ECI2 | 8012501, 8188243, 13295248
MAR03096 | (S)-hydroxyoctanoyl-CoA + NAD+ → 3-oxooctanoyl-CoA + H+ + NADH | peroxisome | 1.1.1.35, 1.1.1.211 | ACAA1 and EHHADH and HSD17B4 | 10231530, 10329704, 1550553, 1651711, 7150615, 8188243, 8687463, 9553139, 8687463
MAR03097 | 3-oxooctanoyl-CoA + CoA → acetyl-CoA + hexanoyl-CoA | peroxisome | 2.3.1.16 | ACAA1 and MYO5B | 1121274, 1679347, 3194209, 6378901, 8241273, 1550553
MAR03098 | hexanoyl-CoA + O2 → (2E)-hexenoyl-CoA + H2O2 | peroxisome | 1.3.3.6 | ACOX3 or ACOX1 | 13295225, 3597357
MAR03099 | (2E)-hexenoyl-CoA + H2O → (S)-hydroxyhexanoyl-CoA | peroxisome | 4.2.1.17 | HADHA and EHHADH and ECI1 and ECI2 | 8012501, 8188243
MAR03100 | (S)-hydroxyhexanoyl-CoA + NAD+ → 3-oxohexanoyl-CoA + H+ + NADH | peroxisome | 1.1.1.35, 1.1.1.211 | ACAA1 and EHHADH and HSD17B4 | 10231530, 10329704, 1550553, 1651711, 7150615, 8188243, 8687463, 9553139, 8687463
MAR03101 | 3-oxohexanoyl-CoA + CoA → acetyl-CoA + butyryl-CoA | peroxisome | 2.3.1.16 | ACAA1 and MYO5B | 10806397, 1121274, 1679347, 1735445, 1979337, 2048733, 3194209, 6378901, 8241273, 1550553
MAR03102 | butyryl-CoA + O2 → crotonyl-CoA + H2O2 | peroxisome | 1.3.3.6 | ACOX3 or ACOX1 | 13295225, 3597357
MAR03103 | crotonyl-CoA + H2O → (S)-3-hydroxybutyryl-CoA | peroxisome | 4.2.1.17 | HADHA and EHHADH and ECI1 and ECI2 | 1735445, 8012501, 8188243, 13295248
MAR03104 | (S)-3-hydroxybutyryl-CoA + NAD+ → acetoacetyl-CoA + H+ + NADH | peroxisome | 1.1.1.35, 1.1.1.211 | ACAA1 and EHHADH and HSD17B4 | 10231530, 10329704, 1651711, 1735445, 6773478, 7150615, 8188243, 8687463, 9553139, 8687463, 10231530

Subsystem: Beta oxidation of even-chain fatty acids (peroxisomal)